Generated from BioCyc Pathway/Genome Database (djinnome/ecol316435-wgscyc): petroselinate biosynthesis
Organism: an organism or community that the file does not name
3 reactions.
The model file names no subsystems; reactions are grouped by the subsystem or pathway that their identifiers have in BiGG, VMH, KEGG or MetaCyc, so a group may be only a fragment of its pathway.

1. 3-hydroxypetroselinoyl-[acyl-carrier protein] dehydratase
   a (R)-3-hydroxypetroselinoyl-[acp]: <-> a petrosel-2-enoyl-[acp]: + H2O: H2O  (CCO-CYTOSOL)

2. 3-oxo-petroslinoyl-[acyl-carrier protein] reductase
   a (R)-3-hydroxypetroselinoyl-[acp]: + NADP+: C21H25N7O17P3 <-> a 3-oxo-petroslinoyl-[acp]: + NADPH: C21H26N7O17P3 + H+: H  (CCO-CYTOSOL)

3. RXN-8391
   a delta4-hexadecenoyl-[acp]: + a malonyl-[acp]: <-> a 3-oxo-petroslinoyl-[acp]: + a holo-[acyl-carrier protein]: + CO2: CO2  (CCO-CYTOSOL)